Folate biosynthesis in an organism or community that the file does not name
Subsystem of PSTv2 (gregmedlock/psy_recon), a genome-scale metabolic model of an organism or community that the file does not name. It holds 5 reactions and 7 genes.

1. GTP cyclohydrolase I (rxn00299_c), EC 3.5.4.16
   H2O + GTP → 7,8-Dihydroneopterin 3'-triphosphate + H+ + Formate  (cytosol)
   Genes: PSPTO_1182 or PSPTO_2035

2. 6-pyruvoyltetrahydropterin synthase (rxn02986_c), EC 4.2.3.12
   7,8-Dihydroneopterin 3'-triphosphate ⇌ 6-Pyruvoyltetrahydropterin + H+ + Triphosphate  (cytosol)
   Genes: PSPTO_3430

3. dihydroneopterin aldolase (rxn02504_c), EC 4.1.2.25
   Dihydroneopterin ⇌ Glycolaldehyde + 6-hydroxymethyl dihydropterin  (cytosol)
   Genes: PSPTO_0542

4. 2-amino-4-hydroxy-6-hydroxymethyldihydropteridine diphosphokinase (rxn02503_c), EC 2.7.6.3
   6-hydroxymethyl dihydropterin + ATP ⇌ 2-Amino-4-hydroxy-6-hydroxymethyl-7-8-dihydropteridinediphosphate + AMP  (cytosol)
   Genes: PSPTO_0543 or PSPTO_0962

5. 4a-hydroxytetrahydrobiopterin dehydratase; (rxn03236_c), EC 4.2.1.96
   4a-Hydroxytetrahydrobiopterin ⇌ Dihydrobiopterin + H2O  (cytosol)
   Genes: PSPTO_1821

Genes: PSPTO_0543, PSPTO_0962, PSPTO_1182, PSPTO_2035, PSPTO_0542, PSPTO_1821, PSPTO_3430